Result_Arabidopsis_CoreModel (ankueken/SCC), a genome-scale metabolic model of Arabidopsis thaliana: subsystems with one or two reactions

starch degradation, sucrose degradation
1. Hexokinase, EC 2.7.1.1
   Glucose + ATP → Glucose 6-phosphate + ADP + H+, proton  (cytosol)
   Genes: HXK2 [AT2G19860]

sucrose synthesis, sucrose degradation, gluconeogenesis
1. G6P isomerase, EC 5.3.1.9
   Fructose 6-phosphate ⇌ Glucose 6-phosphate  (cytosol)
   Genes: 2*(PGI1 [AT4G24620] or AT5G42740)

sucrose synthesis, sucrose degradation
1. Phosphoglucomutase, EC 5.4.2.2
   Glucose 6-phosphate ⇌ Glucose 1-phosphate  (cytosol)
   Genes: PGM3 [AT1G23190] or PGM2 [AT1G70730] or PGM [AT5G51820]

sucrose synthesis, sucrose degradation, pyrophosphate recycling
1. UDPG pyrophosphorylase, EC 2.7.7.9
   H+, proton + Glucose 1-phosphate + Uridine triphosphate ⇌ UDP-Glucose + Diphosphate, Pyrophosphate  (cytosol)
   Genes: UGP2 [AT5G17310] or UGP1 [AT3G03250]

trehalose synthesis
1. UDPG:G6P glucosyltransferase, EC 2.4.1.15
   Glucose 6-phosphate + UDP-Glucose → Uridine diphosphate + Trehalose 6-phosphate  (cytosol)
   Genes: TPS10 [AT1G60140] or TPS11 [AT2G18700] or TPS1 [AT1G78580] or TPS2 [AT1G16980] or TPS3 [AT1G17000] or TPS7 [AT1G06410]
2. Tre phosphatase, EC 3.1.3.12
   H2O, water + Trehalose 6-phosphate → Orthophosphate + Trehalose  (cytosol)
   Genes: TPPC [AT1G22210] or TPPD [AT1G35910] or TPPE [AT2G22190] or TPPF [AT4G12430] or TPPG [AT4G22590] or TPPH [AT4G39770] or TPPJ [AT5G65140]

pyruvate decarboxylation, tricarboxylic acid cycle
1. DHL dehydrogenase, EC 1.8.1.4
   Dihydrolipoamide + NAD+ → H+, proton + Lipoamide + NADH  (mitochondrion)
   Genes: 2*(mtLPD1 [AT1G48030] or mtLPD2 [AT3G17240])

tricarboxylic acid cycle, oxidative phosphorylation
1. SCA dehydrogenase (Q), EC 1.3.5.1
   Succinate + Ubiquinone → Fumarate + Ubiquinol  (mitochondrion)
   Genes: (SDH1-1 [AT5G66760] or SDH1-2 [AT2G18450]) and (SDH2-1 [AT3G27380] or SDH2-2 [AT5G40650] or SDH2-3 [AT5G65165]) and (SDH3-1 [AT5G09600] or SDH3-2 [AT4G32210]) and SDH4 [AT2G46505] and SDH5 [AT1G47420] and SDH6 [AT1G08480] and (SDH7 [AT3G47833] or SDH7 [AT5G62575]) and SDH8 [AT2G46390]

photorespiration, glycine synthesis
1. Glu:GLX aminotransferase, EC 2.6.1.4
   Glyoxylate + Glutamate → Glycine + alpha-Ketoglutarate, 2-Oxoglutarate  (compartment p)
   Genes: GGT1 [AT1G23310] or AOAT2 [AT1G70580]
2. Ser:GLX aminotransferase, EC 2.6.1.45
   Glyoxylate + Serine → Glycine + Hydroxypyruvate  (compartment p)
   Genes: 2*(AGT [AT2G13360])

PRPP synthesis
1. R5P diphosphokinase, EC 2.7.6.1
   ATP + Ribose 5-phosphate → H+, proton + 5-Phosphoribosyl 1-pyrophosphate + Adenosine 5-phosphate  (chloroplast)
   Genes: AT2G35390 or PRS2 [AT1G32380] or PRS3 [AT1G10700] or AT2G44530

actyl-coenzyme A synthesis
1. ATP-Cit lyase, EC 2.3.3.8
   ATP + Citrate + CoA → ADP + Orthophosphate + Oxaloacetate + Acetyl-Coenzyme A  (cytosol)
   Genes: 4*(ACLA-1 [AT1G10670] or ACLA-2 [AT1G60810] or ACLA-3 [AT1G09430]) and 4*(ACLB-1 [AT3G06650] ORAT5G49460)
2. A-CoA synthetase, EC 6.2.1.1
   ATP + CoA + Acetate → H+, proton + Diphosphate, Pyrophosphate + Adenosine 5-phosphate + Acetyl-Coenzyme A  (chloroplast)
   Genes: ACS [AT5G36880]

fatty acid synthesis
1. A-CoA carboxylase, EC 6.4.1.2
   ATP + Acetyl-Coenzyme A + Bicarbonate → H+, proton + ADP + Orthophosphate + Malonyl-Coenzyme A  (chloroplast)
   Genes: (CAC1 [AT5G16390] or BCCP2 [AT5G15530]) and CAC2 [AT5G35360] and 2*(CAC3 [AT2G38040]) and 2*(accD [ATCG00500])
2. M-CoA:ACP malonyltransferase, EC 2.3.1.39
   Malonyl-Coenzyme A + Acyl-carrier protein → CoA + Malonyl-acyl-carrier-protein  (chloroplast)
   Genes: EMB3147 [AT2G30200]

TRX recycling
1. Thioredoxin reductase, EC 1.8.1.9
   NADPH + Oxidized thioredoxin → NADP+ + Reduced thioredoxin  (cytosol)
   Genes: 2*(NTRB [AT4G35460] or NTRA [AT2G17420] or NTRC [AT2G41680])

carbon fixation
1. HCO3 dehydratase, EC 4.2.1.1
   H2O, water + CO2, carbon dioxide → H+, proton + Bicarbonate  (cytosol)
   Genes: (ACA5 [AT1G08065] or ACA3 [AT5G04180] or ACA4 [AT4G20990] or ACA6 [AT4G21000] or ACA2 [AT2G28210] or ACA1 [AT3G52720]) or 8*(BCA3 [AT1G23730] or CA2 [AT5G14740])
2. HCO3 dehydratase, EC 4.2.1.1
   H2O, water + CO2, carbon dioxide → H+, proton + Bicarbonate  (chloroplast)
   Genes: (ACA4 [AT4G20990] or ACA7 [AT1G08080] or ACA1 [AT3G52720]) or 8*(BCA3 [AT1G23730] or BCA4 [AT1G70410] or BCA6 [AT1G58180] or CA1 [AT3G01500] or CA2 [AT5G14740] or BCA5 [AT4G33580])

arginine synthesis, UMP synthesis
1. CBP synthase, EC 6.3.5.5
   H2O, water + 2 ATP + Bicarbonate + Glutamine → 3 H+, proton + 2 ADP + Orthophosphate + Glutamate + Carbamoyl phosphate  (chloroplast)
   Genes: CARA [AT3G27740] and CARB [AT1G29900]

arginine synthesis, IMP synthesis, AMP synthesis
1. Fum hydratase, EC 4.2.1.2
   H2O, water + Fumarate → Malate  (cytosol)
   Genes: FUM2 [AT5G50950]

asparagine synthesis, lysine synthesis, methionine synthesis
1. Asn synthase, EC 6.3.5.4
   ATP + H2O, water + Glutamine + Aspartate → H+, proton + Diphosphate, Pyrophosphate + Adenosine 5-phosphate + Glutamate + Asparagine  (cytosol)
   Genes: ASN2 [AT5G65010] or ASN3 [AT5G10240] or ASN1 [AT3G47340]

isoleucine synthesis, leucine synthesis, valine synthesis
1. AL synthase, EC 2.2.1.6, 1.2.4.1
   H+, proton + Pyruvate + ThPP, Thiamine pyrophosphate → CO2, carbon dioxide + 2-(alpha-Hydroxyethyl)thiamine diphosphate  (chloroplast)
   Genes: 2*(CSR1 [AT3G48560])

lysine synthesis, methionine synthesis, threonine synthesis
1. Asp kinase, EC 2.7.2.4
   ATP + Aspartate → ADP + Aspartyl-4-phosphate  (chloroplast)
   Genes: 4*(AK-HSDH II [AT4G19710] or AK-HSDH I [AT1G31230] or AK-LYS1 [AT5G13280] or AK3 [AT3G02020] or CARAB-AK-LYS [AT5G14060])

methionine synthesis, THF recycling
1. 5M-THF oxidoreductase, EC 1.5.1.20
   NADH + 5,10-Methylenetetrahydrofolate → NAD+ + 5-Methyltetrahydrofolate  (cytosol)
   Genes: 2*(MTHFR2 [AT2G44160] or MTHFR1 [AT3G59970])
2. Gly hydroxymethyltransferase, EC 2.1.2.1
   H2O, water + Glycine + 5,10-Methylenetetrahydrofolate ⇌ 5,6,7,8-Tetrahydrofolate + Serine  (cytosol)
   Genes: 4*(SHM4 [AT4G13930] or EDA36 [AT4G13890] or SHM6 [AT1G22020] or SHM7 [AT1G36370] or SHM1 [AT4G37930] or SHM2 [AT5G26780])

phenylalanine synthesis, tyrosine synthesis
1. CHR mutase, EC 5.4.99.5
   Chorismate → Prephenate  (chloroplast)
   Genes: CM1 [AT3G29200] or CM2 [AT5G10870] or CM3 [AT1G69370]
2. Glu:PRE aminotransferase, EC 2.6.1.79
   Glutamate + Prephenate ⇌ alpha-Ketoglutarate, 2-Oxoglutarate + Arogenate  (chloroplast)
   Genes: AAT [AT2G22250]

phenylalanine synthesis
1. AGN dehydratase, EC 4.2.1.91
   H+, proton + Arogenate → H2O, water + CO2, carbon dioxide + Phenylalanine  (chloroplast)
   Genes: ADT6 [AT1G08250] or ADT2 [AT3G07630] or ADT1 [AT1G11790] or PD1 [AT2G27820] or ADT4 [AT3G44720] or ADT5 [AT5G22630]

serine racemization
1. Ser racemase, EC 4.3.1.18
   Serine → Pyruvate + Ammonia  (cytosol)
   Genes: SR [AT4G11640]

threonine synthesis
1. Threonine synthase, EC 4.2.3.1
   H2O, water + O-Phosphohomoserine → Orthophosphate + Threonine  (chloroplast)
   Genes: 2*(MTO2 [AT4G29840] or AT1G72810)

tyrosine synthesis
1. AGN dehydrogenase, EC 1.3.1.78
   NADP+ + Arogenate → NADPH + CO2, carbon dioxide + Tyrosine  (chloroplast)
   Genes: AT1G15710

valine synthesis
1. B.-chain-aa transaminase, EC 2.6.1.42
   Glutamate + 3-Methyl-2-oxobutanoate ⇌ alpha-Ketoglutarate, 2-Oxoglutarate + Valine  (chloroplast)
   Genes: BCAT3 [AT3G49680] or BCAT-2 [AT1G10070] or ATBCAT-5 [AT5G65780]

AMP synthesis
1. Adenylo-SCA synthase, EC 6.3.4.4
   Aspartate + Inosine 5-phosphate + Guanosine triphosphate → H+, proton + Orthophosphate + N6-(1,2-Dicarboxyethyl)-AMP + Guanosine diphosphate  (chloroplast)
   Genes: 2*(ADSS [AT3G57610])
2. Adenylo-SCA lyase, EC 4.3.2.2
   N6-(1,2-Dicarboxyethyl)-AMP → Adenosine 5-phosphate + Fumarate  (chloroplast)
   Genes: AT4G18440 or AT1G36280

CTP synthesis
1. CTP synthase, EC 6.3.4.2
   ATP + H2O, water + Uridine triphosphate + Glutamine → ADP + 2 H+, proton + Orthophosphate + Glutamate + Cytidine triphosphate  (cytosol)
   Genes: emb2742 [AT3G12670] or AT4G02120 or AT4G20320 or AT2G34890 or AT1G30820

im-/export
1. Proton sink/source for charge balancing of im-/export
   ⇌ H+, proton  (cytosol)
   Genes: unknown gene

biomass reaction
1. Light limiting biomass
   294.862 Starch, X+2 glucose units [chloroplast] + 2.60958 Maltose [cytosol] + 18.4787 Glucose [cytosol] + 0.58559 ATP [cytosol] + 0.61307 Uridine triphosphate [cytosol] + 30.6684 Sucrose [cytosol] + 12.0349 Fructose [cytosol] + 0.57736 Trehalose [cytosol] + 363.883 Cellulose, 2 repeat units [cytosol] + 0.98709 Succinate [mitochondrion] + 67.2073 Fumarate [mitochondrion] + 50.9964 Malate [mitochondrion] + 0.37924 Shikimate [chloroplast] + 779.97 Malonyl-acyl-carrier-protein [chloroplast] + 1.58654 Ornithine [chloroplast] + 51.2643 Glutamine [cytosol] + 101.038 Aspartate [cytosol] + 116.394 Glutamate [cytosol] + 70.5431 Asparagine [cytosol] + 147.499 Serine [cytosol] + 31.1176 Cysteine [cytosol] + 0.09401 GABA, 4-Aminobutyrate [cytosol] + 136.683 Threonine [cytosol] + 273.483 Glycine [cytosol] + 33.615 Methionine [cytosol] + 2.84043 Urea [mitochondrion] + 108.037 Proline [cytosol] + 0.49638 Cytidine triphosphate [cytosol] + 0.40478 Guanosine triphosphate [cytosol] + 0.68091 2-Deoxyadenosine 5-triphosphate [cytosol] + 0.40366 2-Deoxycytidine 5-triphosphate [cytosol] + 0.37141 2-Deoxyguanosine 5-triphosphate [cytosol] + 0.69281 2-Deoxythymidine 5-triphosphate [cytosol] + 230.671 Alanine [cytosol] + 74.6825 Arginine [cytosol] + 103.594 Lysine [cytosol] + 33.2443 Histidine [cytosol] + 89.8269 Isoleucine [cytosol] + 158.771 Leucine [cytosol] + 66.6617 Phenylalanine [cytosol] + 16.871 Tryptophan [cytosol] + 47.0292 Tyrosine [cytosol] + 146.269 Valine [cytosol] → 3125.54 H+, proton [chloroplast] + 779.97 Acyl-carrier protein [chloroplast]
   Genes: unknown gene